BtaSBML2964 (kaist-sbml/BtaSBML2964): Phenylalanine metabolism
Organism: Homo sapiens
6 reactions and 3 genes.

- AKG + phenylalanine ⇌ glutamate + phenylpyruvate in the mitochondria. Phenylalanine Transaminase, Mitochondrial (EC 2.6.1.58), encoded by GOT2 or TAT.
- NAD+ + Phenyllactate ⇌ H+ + NADH + phenylpyruvate in the cytosol. Formation of Phenyl-Lactate (EC 1.1.1.28), no gene assigned.
- H+ + NADPH + O2 + 3-(3-Hydroxy-Phenyl)Propionate → H2O + NADP+ + 3-(3-Hydroxy-Phenyl)Propionate Hydroxy Derivative in the cytosol. Hydroxylation of 3- (3-Hydroxyphenyl)Propionate (EC 3.1.1.4), no gene assigned. PMID 11375750.
- UDP-glucuronate + 3-(3-Hydroxy-Phenyl)Propionate Hydroxy Derivative → H+ + UDP + 3-(3-Hydroxy-Phenyl)Propionate Hydroxy Derivative Glucuronide in the cytosol. Glucuronidation of 3- (3-Hydroxyphenyl)Propionate Hydroxy Derivative, no gene assigned. PMID 11375750.
- ATP + CoA + phenylacetate → AMP + PPi + phenylacetyl-CoA in the mitochondria. Phenylacetate Coenzyme A Ligase, Mitochondrial, no gene assigned.
- glycine + phenylacetyl-CoA ⇌ CoA + H+ + phenylacetylglycine in the mitochondria. Glycine-N-Acetyltransferase, encoded by GLYAT. PMID 18854818, 21591676.